# Pentose phosphate pathway - Chlamydia trachomatis K/SotonK1
KEGG pathway ctrk00030
Organism: Chlamydia trachomatis K/SotonK1 (Prokaryotes > Bacteria > Chlamydiota > Chlamydia)
Genes are placed on KEGG's reference pathway by orthology. The organism may not use every step.
Class: Metabolism > Carbohydrate metabolism

[Pentose phosphate pathway (Pentose phosphate cycle) (module M00004, complete in this genome)]
1) beta-D-Glucose 6-phosphate => D-Glucono-1,5-lactone 6-phosphate. beta-D-Glucose 6-phosphate + NADP+ <=> D-Glucono-1,5-lactone 6-phosphate + NADPH + H+ (R02736, EC 1.1.1.363, 1.1.1.49). Catalysed by glucose-6-phosphate 1-dehydrogenase: SOTONK1_00190. Alternatively: beta-D-Glucose 6-phosphate + NAD+ <=> D-Glucono-1,5-lactone 6-phosphate + NADH + H+ (R10907, EC 1.1.1.363). Catalysed by glucose-6-phosphate 1-dehydrogenase: SOTONK1_00190.
2) D-Glucono-1,5-lactone 6-phosphate => 6-Phospho-D-gluconate. D-Glucono-1,5-lactone 6-phosphate + H2O <=> 6-Phospho-D-gluconate (R02035, EC 3.1.1.31). Catalysed by 6-phosphogluconolactonase: SOTONK1_00191.
3) 6-Phospho-D-gluconate => D-Ribulose 5-phosphate. 6-Phospho-D-gluconate + NADP+ <=> D-Ribulose 5-phosphate + CO2 + NADPH + H+ (R01528, EC 1.1.1.44). Catalysed by 6-phosphogluconate dehydrogenase: SOTONK1_00066. Alternatively: 6-Phospho-D-gluconate + NAD+ <=> D-Ribulose 5-phosphate + CO2 + NADH + H+ (R10221, EC 1.1.1.343). Catalysed by 6-phosphogluconate dehydrogenase: SOTONK1_00066.
4) D-Ribulose 5-phosphate <=> D-Xylulose 5-phosphate (R01529, EC 5.1.3.1). Catalysed by ribulose-phosphate 3-epimerase: SOTONK1_00123.
5) From the product of step 3: D-Ribulose 5-phosphate <=> D-Ribose 5-phosphate. D-Ribose 5-phosphate <=> D-Ribulose 5-phosphate (R01056, EC 5.3.1.6). Catalysed by ribose 5-phosphate isomerase A: SOTONK1_00220.
6) D-Ribose 5-phosphate + D-Xylulose 5-phosphate <=> Sedoheptulose 7-phosphate + D-Glyceraldehyde 3-phosphate. Sedoheptulose 7-phosphate + D-Glyceraldehyde 3-phosphate <=> D-Ribose 5-phosphate + D-Xylulose 5-phosphate (R01641, EC 2.2.1.1). Catalysed by transketolase: SOTONK1_00802.
7) Sedoheptulose 7-phosphate + D-Glyceraldehyde 3-phosphate <=> D-Erythrose 4-phosphate + D-Fructose 6-phosphate (R08575, EC 2.2.1.2). Catalysed by transaldolase: SOTONK1_00322.
8) D-Erythrose 4-phosphate + D-Xylulose 5-phosphate <=> D-Fructose 6-phosphate + D-Glyceraldehyde 3-phosphate. D-Fructose 6-phosphate + D-Glyceraldehyde 3-phosphate <=> D-Erythrose 4-phosphate + D-Xylulose 5-phosphate (R01067, EC 2.2.1.1). Catalysed by transketolase: SOTONK1_00802.
9) D-Fructose 6-phosphate <=> alpha-D-Glucose 6-phosphate. alpha-D-Glucose 6-phosphate <=> D-Fructose 6-phosphate (R13199, EC 5.3.1.9). Catalysed by glucose-6-phosphate isomerase: SOTONK1_00396.
10) alpha-D-Glucose 6-phosphate <=> beta-D-Glucose 6-phosphate (R02739, EC 5.3.1.9). Catalysed by glucose-6-phosphate isomerase: SOTONK1_00396.

[Further reactions]
* D-Fructose 6-phosphate => D-Fructose 1,6-bisphosphate. ATP + D-Fructose 6-phosphate <=> ADP + D-Fructose 1,6-bisphosphate (R00756, EC 2.7.1.11). Catalysed by 6-phosphofructokinase 1: SOTONK1_00210.
* D-Fructose 1,6-bisphosphate <=> D-Glyceraldehyde 3-phosphate. D-Fructose 1,6-bisphosphate <=> Glycerone phosphate + D-Glyceraldehyde 3-phosphate (R01068, EC 4.1.2.13). Catalysed by fructose-bisphosphate aldolase, class I: SOTONK1_00222.
* D-Fructose 6-phosphate <=> D-Fructose 1,6-bisphosphate. Diphosphate + D-Fructose 6-phosphate <=> Orthophosphate + D-Fructose 1,6-bisphosphate (R00764, EC 2.7.1.90). Catalysed by diphosphate-dependent phosphofructokinase: SOTONK1_00212.
* alpha-D-Glucose 6-phosphate <=> beta-D-Fructose 6-phosphate (R02740, EC 5.3.1.9). Catalysed by glucose-6-phosphate isomerase: SOTONK1_00396.

[Modules complete in this genome]
* Pentose phosphate pathway (Pentose phosphate cycle) (M00004)
* Pentose phosphate pathway, oxidative phase, glucose-6P => ribulose-5P (M00006)
* Pentose phosphate pathway, non-oxidative phase, fructose-6P => ribose-5P (M00007)
